Cardiolipin Biosynthesis CL(i-12:0/17:0/a-17:0/i-18:0) (SMP0224739)

Organism: Homo sapiens
Category: Metabolite Pathway / Metabolic

Description
Cardiolipin (CL) is an important component of the inner mitochondrial membrane where it constitutes about 20% of the total lipid composition. It is essential for the optimal function of numerous enzymes that are involved in mitochondrial energy metabolism (Wikipedia). Cardiolipin biosynthesis occurs mainly in the mitochondria, but there also exists an alternative synthesis route for CDP-diacylglycerol that takes place in the endoplasmic reticulum. This second route may supplement this pathway. All membrane-localized enzymes are coloured dark green in the image. First, dihydroxyacetone phosphate (or glycerone phosphate) from glycolysis is used by the cytosolic enzyme glycerol-3-phosphate dehydrogenase [NAD(+)] to synthesize sn-glycerol 3-phosphate. Second, the mitochondrial outer membrane enzyme glycerol-3-phosphate acyltransferase esterifies an acyl-group to the sn-1 position of sn-glycerol 3-phosphate to form 1-acyl-sn-glycerol 3-phosphate (lysophosphatidic acid or LPA). Third, the enzyme 1-acyl-sn-glycerol-3-phosphate acyltransferase converts LPA into phosphatidic acid (PA or 1,2-diacyl-sn-glycerol 3-phosphate) by esterifying an acyl-group to the sn-2 position of the glycerol backbone. PA is then transferred to the inner mitochondrial membrane to continue cardiolipin synthesis. Fourth, magnesium-dependent phosphatidate cytidylyltransferase catalyzes the conversion of PA into CDP-diacylglycerol. Fifth, CDP-diacylglycerol--glycerol-3-phosphate 3-phosphatidyltransferase synthesizes phosphatidylglycerophosphate (PGP). Sixth, phosphatidylglycerophosphatase and protein-tyrosine phosphatase dephosphorylates PGP to form phosphatidylglycerol (PG). Last, cardiolipin synthase catalyzes the synthesis of cardiolipin by transferring a phosphatidyl group from a second CDP-diacylglycerol to PG. It requires a divalent metal cation cofactor.

Proteins
Glycerol-3-phosphate dehydrogenase [NAD(+)], cytoplasmic (GPD1, P21695); 1-Acyl-sn-glycerol-3-phosphate acyltransferase epsilon (AGPAT5, Q9NUQ2); Phosphatidate cytidylyltransferase 2 (CDS2, O95674); CDP-diacylglycerol--glycerol-3-phosphate 3-phosphatidyltransferase, mitochondrial (PGS1, Q32NB8); Phosphatidylglycerophosphatase and protein-tyrosine phosphatase 1 (PTPMT1, Q8WUK0); Cardiolipin synthase (CRLS1, Q9UJA2); Glycerol-3-phosphate acyltransferase

Genes in the diagram
GPAM

Metabolites
CDP-DG(a-17:0/i-18:0); Coenzyme A; Cytidine monophosphate; Cytidine triphosphate; Dihydroxyacetone phosphate; Glycerol 3-phosphate; Heptadecanoyl-CoA; Hydrogen Ion; Isododecanoyl-CoA; LysoPA(i-12:0/0:0); NAD; NADH; PG(16:0/16:0); Phosphate; Pyrophosphate; Water

Reactions among these elements
1. Dihydroxyacetone phosphate + NADH => Glycerol 3-phosphate + NAD; enzyme: Glycerol-3-phosphate dehydrogenase [NAD(+)], cytoplasmic (GPD1)
2. Isododecanoyl-CoA + Glycerol 3-phosphate => Coenzyme A + LysoPA(i-12:0/0:0); enzyme: Glycerol-3-phosphate acyltransferase (GPAM)

References
PMID 16678169, PMID 21173190, PMID 22409430, PMID 18238778, PMID 16460752, PMID 24549054, PMID 7772607, PMID 14702039, PMID 17974005